# Cardiolipin Biosynthesis CL(18:2(9Z,12Z)/18:4(6Z,9Z,12Z,15Z)/22:6(4Z,7Z,10Z,13Z,16Z,19Z)/18:2(9Z,12Z)) (SMP0657803)

Organism: Rattus norvegicus
Category: Metabolite Pathway / Metabolic

## Description
Cardiolipin (CL) is an important component of the inner mitochondrial membrane where it constitutes about 20% of the total lipid composition. It is essential for the optimal function of numerous enzymes that are involved in mitochondrial energy metabolism (Wikipedia). Cardiolipin biosynthesis occurs mainly in the mitochondria, but there also exists an alternative synthesis route for CDP-diacylglycerol that takes place in the endoplasmic reticulum. This second route may supplement this pathway. All membrane-localized enzymes are coloured dark green in the image. First, dihydroxyacetone phosphate (or glycerone phosphate) from glycolysis is used by the cytosolic enzyme glycerol-3-phosphate dehydrogenase [NAD(+)] to synthesize sn-glycerol 3-phosphate. Second, the mitochondrial outer membrane enzyme glycerol-3-phosphate acyltransferase esterifies an acyl-group to the sn-1 position of sn-glycerol 3-phosphate to form 1-acyl-sn-glycerol 3-phosphate (lysophosphatidic acid or LPA). Third, the enzyme 1-acyl-sn-glycerol-3-phosphate acyltransferase converts LPA into phosphatidic acid (PA or 1,2-diacyl-sn-glycerol 3-phosphate) by esterifying an acyl-group to the sn-2 position of the glycerol backbone. PA is then transferred to the inner mitochondrial membrane to continue cardiolipin synthesis. Fourth, magnesium-dependent phosphatidate cytidylyltransferase catalyzes the conversion of PA into CDP-diacylglycerol. Fifth, CDP-diacylglycerol--glycerol-3-phosphate 3-phosphatidyltransferase synthesizes phosphatidylglycerophosphate (PGP). Sixth, phosphatidylglycerophosphatase and protein-tyrosine phosphatase dephosphorylates PGP to form phosphatidylglycerol (PG). Last, cardiolipin synthase catalyzes the synthesis of cardiolipin by transferring a phosphatidyl group from a second CDP-diacylglycerol to PG. It requires a divalent metal cation cofactor.

## References
PMID 15057822, PMID 22673903, PMID 15489334, PMID 15632090